One subsystem of KBase model GCF_001953195.1, a genome-scale metabolic model of Acinetobacter soli: 14 reactions and 21 genes.
The model file names no subsystems; reactions are grouped by the subsystem or pathway that their identifiers have in BiGG, VMH, KEGG or MetaCyc, so a group may be only a fragment of its pathway.

1. nitrite transport in via proton symport, reversible
   H+ [extracellular space] + Nitrite [extracellular space] ⇌ H+ [cytosol] + Nitrite [cytosol]
   Genes: BEN76_RS00940 and BEN76_RS05620

2. Cadmium-translocating P-type ATPase, EC 3.6.3.3, 3.6.3.46, 3.A.3.-.-
   H2O [cytosol] + ATP [cytosol] + Cd2+ [cytosol] → ADP [cytosol] + Phosphate [cytosol] + H+ [cytosol] + Cd2+ [extracellular space]
   Genes: BEN76_RS02620 and BEN76_RS14245

3. FMNH2-dependent monooxygenase (sulfoacetate)
   O2 + FMNH2 + Sulfoacetate → H2O + Glyoxalate + FMN + H+ + Sulfite  (cytosol)
   Genes: BEN76_RS13420

4. iron (II) transport via ABC system
   H2O [cytosol] + ATP [cytosol] + Fe2+ [extracellular space] → ADP [cytosol] + Phosphate [cytosol] + H+ [cytosol] + Fe2+ [cytosol]
   Genes: BEN76_RS14500 and BEN76_RS14300

5. phosphate-transporting ATPase, EC 3.6.3.27, 3.A.1.7.-, 7.3.2.1
   H2O [cytosol] + ATP [cytosol] + Phosphate [extracellular space] ⇌ ADP [cytosol] + 2 Phosphate [cytosol] + H+ [cytosol]
   Genes: BEN76_RS07695 and BEN76_RS07690 and BEN76_RS07680 and BEN76_RS07685

6. zinc transport via ABC system, EC 3.A.1.15.-, 7.2.2.s
   H2O [cytosol] + ATP [cytosol] + Zn2+ [extracellular space] → ADP [cytosol] + Phosphate [cytosol] + Zn2+ [cytosol] + H+ [cytosol]
   Genes: BEN76_RS13920 and BEN76_RS13930 and BEN76_RS13915

7. K(+)-importing ATPase, EC 3.6.3.10, 3.6.3.12, 7.2.2.d
   H2O [cytosol] + ATP [cytosol] + K+ [extracellular space] → ADP [cytosol] + Phosphate [cytosol] + H+ [cytosol] + K+ [cytosol]
   Genes: BEN76_RS00175 or BEN76_RS00170 or BEN76_RS00180

8. FMN-dependent monooxygenase (taurine), EC 1.14.14.5
   O2 + Taurine + FMNH2 → H2O + FMN + H+ + Sulfite + Aminoacetaldehyde  (cytosol)
   Genes: BEN76_RS13420

9. sulfate-transporting ATPase, EC 3.6.3.25
   H2O [cytosol] + ATP [cytosol] + Sulfate [extracellular space] → ADP [cytosol] + Phosphate [cytosol] + Sulfate [cytosol] + H+ [cytosol]
   Genes: BEN76_RS01545 and BEN76_RS01555 and BEN76_RS01565 and BEN76_RS01550

10. ATP phosphohydrolase (ferric-ion-transporting), EC 3.6.3.30, 7.2.2.e
   H2O [cytosol] + ATP [cytosol] + fe3 [extracellular space] → ADP [cytosol] + Phosphate [cytosol] + H+ [cytosol] + fe3 [cytosol]

11. Mercury (Hg+2) ABC transporter
   H2O [cytosol] + ATP [cytosol] + Hg2+ [cytosol] → ADP [cytosol] + Phosphate [cytosol] + H+ [cytosol] + Hg2+ [extracellular space]
   Genes: BEN76_RS02620 and BEN76_RS14245

12. FMNH2-dependent monooxygenase (ethanesulfonate)
   O2 + FMNH2 + ethanesulfonate → H2O + FMN + H+ + Acetaldehyde + Sulfite  (cytosol)
   Genes: BEN76_RS13420

13. thiosulfate transport via ABC system, EC 3.6.3.25, 7.3.2.d
   H2O [cytosol] + ATP [cytosol] + H2S2O3 [extracellular space] → ADP [cytosol] + Phosphate [cytosol] + H+ [cytosol] + H2S2O3 [cytosol]
   Genes: BEN76_RS01565 or BEN76_RS01545

14. FMNH2-dependent monooxygenase, EC 1.14.14.5
   O2 + FMNH2 + Isethionate → H2O + FMN + H+ + Sulfite + Glycolaldehyde  (cytosol)
   Genes: BEN76_RS13420

Subsystem: Inorganic Ion Transport and Metabolism